One subsystem of 38284.26 (emmamglass/ProbioticsAndWomensHealth), a genome-scale metabolic model of Corynebacterium accolens: 6 reactions and 10 genes.
The model file names no subsystems; reactions are grouped by the subsystem or pathway that their identifiers have in BiGG, VMH, KEGG or MetaCyc, so a group may be only a fragment of its pathway.
Identifiers like cmin:NCTC10288_01738 are KEGG genes, often of other species, which seem to stand in for this genome's matching genes.

1. 3'-Phospho-5'-Adenylyl Sulfate 3'-Phosphohydrolase, EC 3.1.3.7
   3-phosphoadenylylsulfate + H2O → APS + Phosphate  (cytosol)
   Genes: cmin:NCTC10288_01738 or ccj:UL81_07175

2. alkanesulfonate, reduced-FMN:oxygen oxidoreductase, EC 1.14.14.5
   Alkanesulfonate + FMNH2 + O2 ⇌ RCHO + H2O + FMN + Sulfite  (cytosol)
   Genes: csp:WM42_2584

3. Phosphoadenylyl-Sulfate Reductase (Thioredoxin), EC 1.8.4.8
   3-phosphoadenylylsulfate + trdrd ⇌ Adenosine 3-5-bisphosphate + H+ + Sulfite + trdox  (cytosol)
   Genes: chm:B842_11760 or cstr:CBE89_02310

4. Sulfite oxidase, EC 1.8.3.1
   H2O + O2 + Sulfite → H2O2 + Sulfate + H+  (cytosol)
   Genes: pter:C2L65_44215

5. thiosulfate:cyanide sulfurtranserase, EC 2.8.1.1
   HCN + H2S2O3 ⇌ Thiocyanate + H+ + Sulfite  (cytosol)
   Genes: bri:FDF13_08965 or ccj:UL81_10370 or cstr:CBE89_10800

6. Sulfite Reductase (Ferredoxin), EC 1.8.7.1
   6 H+ + Sulfite + 6 Reducedferredoxin ⇌ 3 H2O + H2S + 6 Oxidizedferredoxin  (cytosol)
   Genes: cstr:CBE89_10225

Subsystem: Sulfur metabolism